CBE_2026 (Harry-Pollitt/cbe_draft_gem): D-Alanine metabolism
Organism: an organism or community that the file does not name
1 reaction.
The model file names no subsystems; reactions are grouped by the subsystem or pathway that their identifiers have in BiGG, VMH, KEGG or MetaCyc, so a group may be only a fragment of its pathway.

Boundary reactions, extracellular space, leaves the system: D-Alanine.